One subsystem of Path2Models BMID000000140819, a genome-scale metabolic model of Rhodopseudomonas palustris (strain TIE-1): 24 reactions and 33 genes.
The model assigns no subsystems; reactions are grouped by the KEGG pathway of their KEGG reaction, so a group may be only a fragment of its pathway. Arrows are two-way because the pipeline did not curate directions.

1. alpha-D-Glucose 6-phosphate ketol-isomerase, EC 5.3.1.9
   beta-D-fructofuranose 6-phosphate(2-) <-> alpha-D-glucose 6-phosphate(2-)  (intracellular)
   Genes: Rpal_4155

2. alpha-D-Glucose 1-phosphate 1,6-phosphomutase, EC 5.4.2.10, 5.4.2.2, 5.4.2.5, 5.4.2.6, 5.4.2.8
   alpha-D-glucose 6-phosphate(2-) <-> alpha-D-glucose 1-phosphate(2-)  (intracellular)
   Genes: Rpal_1671 or Rpal_3744 or MetaCyc_GHPC_1686_MONOMER or MetaCyc_GHPC_3781_MONOMER

3. UTP:alpha-D-glucose-1-phosphate uridylyltransferase, EC 2.7.7.9
   H(+) + diphosphate(3-) + UDP-D-glucose(2-) <-> H(+) + UTP (3-) + alpha-D-glucose 1-phosphate(2-)  (intracellular)
   Genes: Rpal_0955 or MetaCyc_GHPC_967_MONOMER

4. UDP-glucose glucophosphohydrolase, EC 3.6.1.45, 3.6.1.8, 3.6.1.9
   H2O + UDP-D-glucose(2-) <-> 2 H(+) + UMP(2-) + alpha-D-glucose 1-phosphate(2-)  (intracellular)
   Genes: Rpal_3151

5. ATP:alpha-D-glucose-1-phosphate adenylyltransferase, EC 2.7.7.27
   H(+) + ATP + alpha-D-glucose 1-phosphate(2-) <-> diphosphate(3-) + ADP-D-glucose  (intracellular)
   Genes: Rpal_0385 or MetaCyc_GHPC_390_MONOMER

6. ADP-glucose:1,4-alpha-D-glucan 4-alpha-D-glucosyltransferase, EC 2.4.1.21
   linear maltodextrin + ADP <-> ADP-D-glucose + linear maltodextrin  (intracellular)
   Genes: Rpal_0386

7. 1,4-alpha-D-Glucan:1,4-alpha-D-glucan 6-alpha-D-(1,4-alpha-D-glucano)-transferase, EC 2.4.1.18
   linear maltodextrin <-> starch  (intracellular)
   Genes: Rpal_4165

8. 1,4-alpha-D-Glucan glucanohydrolase, EC 3.2.1.1
   starch <-> starch + H2O  (intracellular)
   Genes: Rpal_4164

9. 1,4-alpha-D-Glucan:orthophosphate alpha-D-glucosyltransferase, EC 2.4.1.1
   linear maltodextrin + alpha-D-glucose 1-phosphate(2-) <-> starch + phosphate  (intracellular)
   Genes: Rpal_5208

10. R09995
   alpha,alpha-trehalose <-> starch  (intracellular)
   Genes: Rpal_3733 or Rpal_4166 or Rpal_4167 or Rpal_4168

11. 1,4-alpha-D-Glucan:1,4-alpha-D-glucan 4-alpha-D-glycosyltransferase, EC 2.4.1.25
   maltose <-> D-glucopyranose + linear maltodextrin  (intracellular)
   Genes: Rpal_4162 or Rpal_5242

12. alpha-maltose 1-phosphate:(1->4)-alpha-D-glucan 4-alpha-D-maltosyltransferase, EC 2.4.99.16
   linear maltodextrin + phosphate <-> alpha-maltose 1-phosphate + linear maltodextrin  (intracellular)
   Genes: Rpal_4163

13. ADP-glucose: D-glucose 1-alpha-D-glucosyltransferase, EC 2.4.1.245
   H(+) + alpha,alpha-trehalose + ADP <-> D-glucopyranose + ADP-D-glucose  (intracellular)
   Genes: MetaCyc_GHPC_4207_MONOMER

14. UDPglucose:D-glucose-6-phosphate 1-alpha-D-glucosyltransferase, EC 2.4.1.15
   H(+) + UDP + alpha,alpha-trehalose 6-phosphate(2-) <-> alpha-D-glucose 6-phosphate(2-) + UDP-D-glucose(2-)  (intracellular)
   Genes: Rpal_3836 or Rpal_5141 or MetaCyc_GHPC_3873_MONOMER or MetaCyc_GHPC_5200_MONOMER

15. UDP-glucose:NAD+ 6-oxidoreductase, EC 1.1.1.22
   H2O + UDP-D-glucose(2-) + 2 NAD(+) <-> 3 H(+) + 2 NADH(2-) + UDP-alpha-D-glucuronate(3-)  (intracellular)
   Genes: Rpal_4548 or MetaCyc_GHPC_4591_MONOMER

16. UDP-glucuronate 4-epimerase, EC 5.1.3.6
   UDP-alpha-D-galacturonate <-> UDP-alpha-D-glucuronate(3-)  (intracellular)
   Genes: Rpal_4503

17. sucrose alpha-glucohydrolase, EC 3.2.1.20, 3.2.1.21, 3.2.1.22, 3.2.1.26, 3.2.1.48
   sucrose + H2O <-> beta-D-fructofuranose + alpha-D-glucose  (intracellular)
   Genes: Rpal_5242

18. D-Glucoside glucohydrolase, EC 3.2.1.21
   H2O + D-glucoside <-> a primary alcohol + alpha-D-glucose  (intracellular)
   Genes: Rpal_1936

19. maltose glucohydrolase, EC 3.2.1.20
   maltose + H2O <-> 2 alpha-D-glucose  (intracellular)
   Genes: Rpal_5242 or Rpal_4162

20. Trehalose-6-phosphate phosphohydrolase, EC 3.1.3.12
   H2O + alpha,alpha-trehalose 6-phosphate(2-) <-> alpha,alpha-trehalose + phosphate  (intracellular)
   Genes: Rpal_5142 or MetaCyc_GHPC_5201_MONOMER

21. Maltose alpha-D-glucosylmutase, EC 5.4.99.16, 5.4.99.6
   alpha,alpha-trehalose <-> maltose  (intracellular)
   Genes: Rpal_4164

22. 1,4-beta-D-Glucan glucohydrolase, EC 3.2.1.21
   H2O + Cellulose <-> beta-D-glucose + Cellulose  (intracellular)
   Genes: Rpal_1936

23. cellobiose glucohydrolase, EC 3.2.1.21
   H2O + cellobiose <-> 2 beta-D-glucose  (intracellular)
   Genes: Rpal_1936

24. 1,4-(1,3;1,4)-beta-D-Glucan 4-glucanohydrolase, EC 3.2.1.4, 3.2.1.91
   H2O + Cellulose <-> cellobiose + Cellulose  (intracellular)
   Genes: Rpal_5064

Genes: Rpal_4155, Rpal_1671, Rpal_3744, MetaCyc_GHPC_1686_MONOMER, MetaCyc_GHPC_3781_MONOMER, Rpal_0955, MetaCyc_GHPC_967_MONOMER, Rpal_4548, MetaCyc_GHPC_4591_MONOMER, Rpal_3151, Rpal_1936, Rpal_5242, Rpal_5064, Rpal_4503, Rpal_3836, Rpal_5141, MetaCyc_GHPC_3873_MONOMER, MetaCyc_GHPC_5200_MONOMER, Rpal_0385, MetaCyc_GHPC_390_MONOMER, Rpal_4165, Rpal_5142, MetaCyc_GHPC_5201_MONOMER, Rpal_4164, Rpal_4162, Rpal_5208, Rpal_0386, Rpal_4163, Rpal_3733, Rpal_4166, Rpal_4167, Rpal_4168, MetaCyc_GHPC_4207_MONOMER

Subsystem: Starch and sucrose metabolism